One subsystem of GCF_001423925 (apachecolab/GEM-Generation-Pipeline), a genome-scale metabolic model of an organism or community that the file does not name: 6 reactions and 3 genes.
The model file names no subsystems; reactions are grouped by the subsystem or pathway that their identifiers have in BiGG, VMH, KEGG or MetaCyc, so a group may be only a fragment of its pathway.

1. Iron transport from ferric dicitrate via ABC system  periplasm
   ATP [cytosol] + Fe(III)dicitrate [periplasm] + H2O [cytosol] -> ADP [cytosol] + Fe(III)dicitrate [cytosol] + H+ [cytosol] + Phosphate [cytosol]
   Genes: WP_055966828.1 or WP_055969444.1

2. Ferric dicitrate chelation
   2 Citrate + Iron (Fe3+) <-> Fe(III)dicitrate  (cytosol)
   Genes: none (spontaneous)

3. Ferrypioverdine  Pputida specific  Ton dependent transport
   Ferrypyoverdine P putida KT2440 specific [extracellular space] + H+ [periplasm] -> Ferrypyoverdine P putida KT2440 specific [periplasm] + H+ [cytosol]

4. Ferrypyoverdine  dissociation reduction  Pputida specific
   2 Ferrypyoverdine P putida KT2440 specific + Reduced pyrroloquinoline-quinone <-> 2 Fe2+ + 2 H+ + Pyrroloquinoline-quinone + 2 Pyoverdine P putida specific  (periplasm)

5. Pyoverdine export system
   ATP [cytosol] + H2O [cytosol] + Pyoverdine P putida specific [periplasm] -> ADP [cytosol] + H+ [cytosol] + Phosphate [cytosol] + Pyoverdine P putida specific [extracellular space]
   Genes: WP_055968249.1

6. Ferripyoverdine complex formation  P putida KT2440 specific
   Iron (Fe3+) + Pyoverdine P putida specific <-> Ferrypyoverdine P putida KT2440 specific  (extracellular space)
   Genes: none (spontaneous)

Genes: WP_055966828.1, WP_055969444.1, WP_055968249.1

Subsystem: Iron uptake and metabolism